SRR9220647.asm1 (Gibbons-Lab/2021_microbiome_course_data): Reactions with no subsystem
Organism: an organism or community that the file does not name
44 reactions and 32 genes.

reaction | equation | compartment | EC | gene rule | PMID
Aryl alcohol dehydrogenase | Nicotinamide adenine dinucleotide - reduced + Phenylacetaldehyde <-> Nicotinamide adenine dinucleotide + Phenylethyl alcohol | cytosol | - | - | -
Phosphoadenylyl selenate reductase  thioredoxin | 3'-Phosphoadenylylselenate + Reduced thioredoxin -> 2 H+ + Adenosine 3',5'-bisphosphate + Selenite + Oxidized thioredoxin | cytosol | - | k141_160_59 | -
Phosphoribosylaminoimidazole carboxylase | 5-amino-1-(5-phospho-D-ribosyl)imidazole + ATP + CO2 + H2O -> 5-Carboxyamino-1-(5-phospho-D-ribosyl)imidazole + ADP + 2 H+ + Phosphate | cytosol | - | k141_197_73 | -
Phosphoribosylaminoimidazole carboxymutase | 5-Carboxyamino-1-(5-phospho-D-ribosyl)imidazole -> 5-amino-1-(5-phospho-D-ribosyl)imidazole-4-carboxylate | cytosol | - | k141_197_74 | -
Anthranilate synthase (NH3) | Chorismate + Ammonia -> Anthranilate + H2O + Pyruvate | cytosol | - | k141_132_22 and k141_132_23 | -
Pyruvate acetaldehydetransferase (decarboxylating) | 2 H+ + Pyruvate + Thiamine diphosphate -> 2-(alpha-Hydroxyethyl)thiamine diphosphate + CO2 | cytosol | - | k141_12_9 | -
2-aceto-2-hydroxybutanoate synthase | 2-(alpha-Hydroxyethyl)thiamine diphosphate + 2-Oxobutanoate -> (S)-2-Aceto-2-hydroxybutanoate + H+ + Thiamine diphosphate | cytosol | - | k141_12_9 | -
PDC | 2-(alpha-Hydroxyethyl)thiamine diphosphate <-> Acetaldehyde + Thiamine diphosphate | cytosol | - | - | -
Biomass reaction | 0.000223 10-Formyltetrahydrofolate + 0.513689 L-Alanine + 0.000223 S-Adenosyl-L-methionine + 0.295792 L-Arginine + 0.241055 L-Asparagine + 0.241055 L-Aspartate + 54.1248 ATP + 0.005205 Calcium + 0.005205 Chloride + 0.000576 Coenzyme A + 0.0001 Co2+ + 0.133508 CTP + 0.000709 Copper + 0.09158 L-Cysteine + 0.026166 DATP + 0.027017 DCTP + 0.027017 DGTP + 0.026166 DTTP + 0.000223 Flavin adenine dinucleotide oxidized + 0.006715 Fe2+ + 0.007808 Iron (Fe3+) + 0.26316 L-Glutamine + 0.26316 L-Glutamate + 0.612638 Glycine + 0.215096 GTP + 48.6015 H2O + 0.094738 L-Histidine + 0.290529 L-Isoleucine + 0.195193 Potassium + 0.450531 L-Leucine + 0.343161 L-Lysine + 0.153686 L-Methionine + 0.008675 Magnesium + 0.000223 5,10-Methylenetetrahydrofolate + 0.000691 Manganese + 0.0001 Menaquinol 8 + 0.001831 Nicotinamide adenine dinucleotide + 0.000447 Nicotinamide adenine dinucleotide phosphate + 0.185265 L-Phenylalanine + 0.221055 L-Proline + 0.000223 Pyridoxal 5'-phosphate + 0.000223 Riboflavin C17H20N4O6 + 0.215792 L-Serine + 0.004338 Sulfate + 0.000223 5,6,7,8-Tetrahydrofolate + 0.000223 Thiamine diphosphate + 0.253687 L-Threonine + 0.056843 L-Tryptophan + 0.137896 L-Tyrosine + 0.1 Undecaprenyl-diphospho-N-acetylmuramoyl-(N-acetylglucosamine)-L-ala-D-glu-meso-2,6-diaminopimeloyl-D-ala-D-ala + 0.144104 UTP + 0.423162 L-Valine + 0.000341 Zinc -> 53.95 ADP + 53.95 H+ + 53.9457 Phosphate + 0.773903 Diphosphate | cytosol | - | - | -
Acetolactate synthase | 2-(alpha-Hydroxyethyl)thiamine diphosphate + Pyruvate -> (S)-2-Acetolactate + H+ + Thiamine diphosphate | cytosol | - | k141_12_9 | -
Arginine deiminase | L-Arginine + H2O -> L-Citrulline + H+ + Ammonia | cytosol | - | k141_83_37 | -
L-aspartate oxidase (deaminating; oxaloacetate) | L-Aspartate + H2O + O2 -> Hydrogen peroxide + H+ + Ammonia + Oxaloacetate | cytosol | - | k141_80_39 | -
Carbamate kinase | ATP + CO2 + Ammonia -> ADP + Carbamoyl phosphate + H+ | cytosol | - | k141_83_35 | -
CTP synthase (NH3) | ATP + Ammonia + UTP -> ADP + CTP + H+ + Phosphate | cytosol | - | k141_195_19 | -
Cysteine lyase (nadph) | L-Cysteine + H+ + Nicotinamide adenine dinucleotide phosphate - reduced -> L-Alanine + Hydrogen sulfide + Nicotinamide adenine dinucleotide phosphate | cytosol | - | k141_175_3 | -
DCMP deaminase | DCMP + H2O -> DUMP + Ammonia | cytosol | - | k141_197_34 | -
Dihydromonapterin reductase | Dihydromonapterin + H+ + Nicotinamide adenine dinucleotide - reduced -> Nicotinamide adenine dinucleotide + Tetrahydromonapterin | cytosol | - | k141_84_3 | -
1 4 dihydroxy 2 naphthoate octaprenyltransferase | 1,4-Dihydroxy-2-naphthoate + Nicotinamide adenine dinucleotide + All-trans-Octaprenyl diphosphate -> 2-Demethylmenaquinone 8 + CO2 + Nicotinamide adenine dinucleotide - reduced + Diphosphate | cytosol | - | k141_32_24 | -
FGFT | N2-Formyl-N1-(5-phospho-D-ribosyl)glycinamide + 2 H+ + 5,6,7,8-Tetrahydrofolate -> N1-(5-Phospho-D-ribosyl)glycinamide + H2O + 5,10-Methenyltetrahydrofolate | cytosol | - | k141_197_64 | -
Fumarate reductase NADH | Fumarate + H+ + Nicotinamide adenine dinucleotide - reduced -> Nicotinamide adenine dinucleotide + Succinate | cytosol | - | k141_114_16 | -
Aldose 1 epimerase | D-Galactose <-> Alpha D galactose | cytosol | - | k141_4_21 | -
Galactokinase | Alpha D galactose + ATP -> ADP + Alpha-D-Galactose 1-phosphate + H+ | cytosol | - | k141_4_22 | -
Glutamine synthetase | ATP + L-Glutamate + Ammonia -> ADP + L-Glutamine + Phosphate | cytosol | - | k141_195_18 | -
Glutamyl tRNA synthetase | ATP + L-Glutamate + TRNA (Glu) -> AMP + L-Glutamyl-tRNA(Glu) + Diphosphate | cytosol | - | k141_115_6 | -
Glutaredoxin reductase | Glutaredoxin (oxidized) + 2 Reduced glutathione -> Glutaredoxin (reduced) + Oxidized glutathione | cytosol | 1.8.4.2 | - | -
Carboxylic acid dissociation | H+ + Bicarbonate <-> Carbonic acid | cytosol | - | none (spontaneous) | -
Malolactic enzyme | H+ + L-Malate -> CO2 + L-Lactate | cytosol | - | k141_160_78 | -
NADH peroxidase | Hydrogen peroxide + H+ + Nicotinamide adenine dinucleotide - reduced -> 2 H2O + Nicotinamide adenine dinucleotide | cytosol | 1.11.1.1 | k141_66_47 or (k141_103_29 and k141_103_30) | -
NADH oxidase | H+ + Nicotinamide adenine dinucleotide - reduced + O2 -> Hydrogen peroxide + Nicotinamide adenine dinucleotide | cytosol | 1.6.3.1, 1.6.3.3 | k141_139_22 or k141_66_47 or k141_67_6 | -
Prenyl transferase | Farnesyl diphosphate + 4 Isopentenyl diphosphate -> All-trans-Heptaprenyl diphosphate + 4 Diphosphate | cytosol | - | k141_32_18 | -
Thymidine kinase GTPThymidine | GTP + Thymidine -> DTMP + GDP + H+ | cytosol | - | k141_28_39 | -
Tryptophan synthase | C'-(3-Indolyl)-glycerol 3-phosphate -> Glyceraldehyde 3-phosphate + Indole | cytosol | - | k141_132_17 and k141_132_18 | -
Tryptophan synthase | Indole + L-Serine <-> H2O + L-Tryptophan | cytosol | - | k141_132_17 and k141_132_18 | -
Aromatic amino acid aminotransferase phenylalanine | Indolepyruvate + L-Phenylalanine <-> Phenylpyruvate + L-Tryptophan | cytosol | - | k141_155_15 | -
Aromatic amino acid aminotransferase phenylalanine | 4-Methyl-2-oxopentanoate + L-Phenylalanine <-> L-Leucine + Phenylpyruvate | cytosol | - | k141_155_15 | -
Aromatic amino acid aminotransferase tryptophan | 4-Methyl-2-oxopentanoate + L-Tryptophan <-> Indolepyruvate + L-Leucine | cytosol | - | k141_155_15 | -
Aromatic amino acid aminotransferase tryptophan | (S)-3-Methyl-2-oxopentanoate + L-Tryptophan <-> L-Isoleucine + Indolepyruvate | cytosol | - | k141_155_15 | -
Aromatic amino acid aminotransferase phenylalanine | (S)-3-Methyl-2-oxopentanoate + L-Phenylalanine <-> L-Isoleucine + Phenylpyruvate | cytosol | - | k141_155_15 | -
Aromatic amino acid aminotransferase tyrosine | (S)-3-Methyl-2-oxopentanoate + L-Tyrosine <-> 3-(4-Hydroxyphenyl)pyruvate + L-Isoleucine | cytosol | - | k141_155_15 | -
Aromatic amino acid aminotransferase tyrosine | 4-Methyl-2-oxopentanoate + L-Tyrosine <-> 3-(4-Hydroxyphenyl)pyruvate + L-Leucine | cytosol | - | k141_155_15 | -
Aromatic amino acid aminotransferase tyrosine | Phenylpyruvate + L-Tyrosine <-> 3-(4-Hydroxyphenyl)pyruvate + L-Phenylalanine | cytosol | - | k141_155_15 | -
Aromatic amino acid aminotransferase tyrosine | Indolepyruvate + L-Tyrosine <-> 3-(4-Hydroxyphenyl)pyruvate + L-Tryptophan | cytosol | - | k141_155_15 | -
L-phenylalanine oxidoreductase (decarboxylating) | O2 + L-Phenylalanine -> CO2 + H2O + 2 Phenylacetamide | cytosol | - | - | -
Amidase | H2O + 2 Phenylacetamide -> H+ + Ammonia + Phenylacetic acid | cytosol | - | k141_106_36 | -

Genes: k141_12_9, k141_160_59, k141_197_73, k141_197_74, k141_106_36, k141_132_22, k141_132_23, k141_83_37, k141_80_39, k141_83_35, k141_195_19, k141_175_3, k141_197_34, k141_84_3, k141_32_24, k141_197_64, k141_114_16, k141_4_22, k141_4_21, k141_195_18, k141_115_6, k141_160_78, k141_66_47, k141_103_29, k141_103_30, k141_139_22, k141_67_6, k141_32_18, k141_28_39, k141_132_17, k141_132_18, k141_155_15